Gut microbiome atlas model msp_1111: alpha-Linolenic acid metabolism
Organism: [Clostridium] sp. CAG:568 (metagenomic species pangenome msp_1111)
3 reactions.
The model file names no subsystems; reactions are grouped by the subsystem or pathway that their identifiers have in BiGG, VMH, KEGG or MetaCyc, so a group may be only a fragment of its pathway.

reaction | equation | compartment | EC | gene rule | PMID
rxn07679 | H2O + trans-2-Enoyl-OPC8-CoA => 3-Hydroxy-OPC8-CoA | cytosol | 4.2.1.17, 4.2.1.74 | - | -
rxn07683 | H2O + trans-2-Enoyl-OPC6-CoA => 3-Hydroxy-OPC6-CoA | cytosol | 4.2.1.17, 4.2.1.74 | - | -
rxn07687 | H2O + trans-2-Enoyl-OPC4-CoA => 3-Hydroxy-OPC4-CoA | cytosol | 4.2.1.17, 4.2.1.74 | - | -